Nitrogen metabolism in Rhizobium leguminosarum
Subsystem of Rhizobium_leguminosarum_2A1_SEED_model (elenagasl/regolith-fertilization-models), a genome-scale metabolic model of Rhizobium leguminosarum. It holds 3 reactions and 5 genes.
The model file names no subsystems; reactions are grouped by the subsystem or pathway that their identifiers have in BiGG, VMH, KEGG or MetaCyc, so a group may be only a fragment of its pathway.

1. ammonium-hydroxide:NADP+ oxidoreductase, EC 1.6.6.-, 1.7.1.15, 1.7.1.4
   3 NADH + 5 H+ + Nitrite => 2 H2O + 3 NAD + NH3  (cytosol_0)
   Genes: fig|384.1066.peg.3564 and fig|384.1066.peg.3563 and unknown gene

2. reduced ferredoxin:dinitrogen oxidoreductase (ATP-hydrolysing), EC 1.18.6.1
   16 H2O + 16 ATP + N2 + 8 Reducedferredoxin <=> 16 ADP + 16 Phosphate + 2 NH3 + 6 H+ + 8 Oxidizedferredoxin + H2  (cytosol_0)
   Genes: fig|384.1066.peg.6695 or fig|384.1066.peg.6696 or fig|384.1066.peg.6694

3. Nitrite reductase NADPH, EC 1.7.1.4
   3 NADPH + 5 H+ + Nitrite => 2 H2O + 3 NADP + NH3  (cytosol_0)
   Genes: fig|384.1066.peg.3564 or fig|384.1066.peg.3563

Genes: fig|384.1066.peg.3564, fig|384.1066.peg.3563, fig|384.1066.peg.6695, fig|384.1066.peg.6696, fig|384.1066.peg.6694